A KEGG organism pathway
Organism: Nostoc sp. ATCC 53789 (Prokaryotes > Bacteria > Cyanobacteriota > Nostoc)
Projected from a reference pathway through KEGG orthologs, so not all of it need apply to this organism.

Reactions:
* Malonyl-CoA + Acyl-carrier protein => Malonyl-[acyl-carrier protein]. Malonyl-CoA + Acyl-carrier protein <=> CoA + Malonyl-[acyl-carrier protein] (R01626, EC 2.3.1.39). Catalysed by [acyl-carrier-protein] S-malonyltransferase: fabD (GJB62_00480).
* Apo-[acyl-carrier protein] => Acyl-carrier protein. CoA + Apo-[acyl-carrier protein] <=> Adenosine 3',5'-bisphosphate + Acyl-carrier protein (R01625, EC 2.7.8.7). Catalysed by holo-[acyl-carrier protein] synthase: GJB62_31975.

Other genes on the map:
* acpP (GJB62_21845): (GenBank) acyl carrier protein [K02078]

This pathway is Mycolic acid biosynthesis - Nostoc sp. ATCC 53789.
KEGG pathway nost00074
Class: Metabolism > Lipid metabolism
